Lreu_ca_standardlized (Lactobacillus_reuteri_MM41A_GEM): Amino acids and related molecules
Organism: Limosilactobacillus reuteri
11 reactions and 7 genes.
The model file names no subsystems; reactions are grouped by the subsystem or pathway that their identifiers have in BiGG, VMH, KEGG or MetaCyc, so a group may be only a fragment of its pathway.

1. Tetrahydrodipicolinate acetyltransferase, EC 2.3.1.-, 2.3.1.89
   Acetyl-CoA + H2O + 2,3,4,5-Tetrahydrodipicolinate → N Acetyl L 2 amino 6 oxopimelate + CoA  (cytosol)
   Genes: G_MBLCLPDI_00695

2. Acetyl L L diaminopimelate aminotransferase
   N Acetyl L 2 amino 6 oxopimelate + L-Glutamate → N6 Acetyl LL 2 6 diaminopimelate + 2-Oxoglutarate  (cytosol)
   Genes: G_MBLCLPDI_00699

3. N6 acetyl LL 2 6 diaminoheptanedioate amidohydrolase
   N6 Acetyl LL 2 6 diaminopimelate + H2O ⇌ LL-2,6-Diaminoheptanedioate + Acetate  (cytosol)
   Genes: G_MBLCLPDI_00696

4. Dihydroxy acid dehydratase  2 3 dihydroxy 3 methylpentanoate
   (R)-2,3-Dihydroxy-3-methylpentanoate → R 2 Oxo 3 methylpentanoate + H2O  (cytosol)

5. Isoleucine dehydrogenase, EC 1.4.1.20, 1.4.1.9
   H2O + L-Isoleucine + NAD+ ⇌ R 2 Oxo 3 methylpentanoate + H+ + NADH + Ammonium  (cytosol)

6. Tryptophanase  L cysteine, EC 4.4.1.1, 4.4.1.28, 4.4.1.8
   L-Cysteine + H2O → Hydrogen sulfide + H+ + Ammonium + Pyruvate  (cytosol)
   Genes: G_MBLCLPDI_00320

7. 2 keto 4 methylthiobutyrate transamination
   2-keto-4-methylthiobutyrate + L-Aspartate → L-Methionine + Oxaloacetate  (cytosol)
   Genes: G_MBLCLPDI_00378

8. L methionine R oxide  H2O2
   Hydrogen peroxide + L-Methionine → H2O + L methionine R oxide  (cytosol)
   Genes: G_MBLCLPDI_00204

9. L methionine R oxide reductase  trdrd
   L methionine R oxide + Reduced thioredoxin → H2O + L-Methionine + Oxidized thioredoxin  (cytosol)
   Genes: G_MBLCLPDI_00204

10. L methionine S oxide reductase  H2O2
   Hydrogen peroxide + L-Methionine → H2O + L Methionine S oxide  (cytosol)
   Genes: G_MBLCLPDI_01332

11. L methionine S oxide reductase  trdrd, EC 1.8.4.13, 1.8.4.14
   L Methionine S oxide + Reduced thioredoxin → H2O + L-Methionine + Oxidized thioredoxin  (cytosol)
   Genes: G_MBLCLPDI_01332

Genes: G_MBLCLPDI_00696, G_MBLCLPDI_00695, G_MBLCLPDI_00699, G_MBLCLPDI_00204, G_MBLCLPDI_01332, G_MBLCLPDI_00320, G_MBLCLPDI_00378